Nucleotide metabolism in an organism or community that the file does not name
Subsystem of Model Exported from COBRA Toolbox (emilpaulitz/PCM), a genome-scale metabolic model of an organism or community that the file does not name. It holds 50 reactions and 56 genes.

reaction | equation | compartment | EC | gene rule | PMID
R01083: N6-(1,2-dicarboxyethyl)AMP AMP-lyase (fumarate-forming) | adenylo-succinate => Adenosine 5-monophosphate + Fumarate | chloroplast | 4.3.2.2 | - | -
R00127: ATP:AMP phosphotransferase | Adenosine 5-triphosphate + Adenosine 5-monophosphate <=> 2 Adenosine 5-diphosphate | chloroplast | 2.7.4.3 | - | -
R00331: ATP:nucleoside-diphosphate phosphotransferase | Adenosine 5-triphosphate + H+, proton + NDP <=> Adenosine 5-diphosphate + Nucleoside triphosphate | chloroplast | 2.7.4.6 | H0E87_022232 | -
R00722: ATP:IDP phosphotransferase | Adenosine 5-triphosphate + H+, proton + IDP <=> Adenosine 5-diphosphate + ITP | chloroplast | 2.7.4.6 | H0E87_022232 | -
R00158: ATP:UMP phosphotransferase | Adenosine 5-triphosphate + Uridine 5-phosphate <=> Adenosine 5-diphosphate + Uridine diphosphate | chloroplast | 2.7.4.14, 2.7.4.22 | H0E87_009918 | -
R01547: ATP:dAMP phosphotransferase | Adenosine 5-triphosphate + dAMP <=> Adenosine 5-diphosphate + dADP | chloroplast | 2.7.4.3 | lcl_JACEGQ020000013.1_prot_KAH8490096.1_1159 | -
R02093: ATP:dTDP phosphotransferase | Adenosine 5-triphosphate + H+, proton + dTDP <=> Adenosine 5-diphosphate + dTTP | chloroplast | 2.7.4.6 | H0E87_022232 | -
R02326: ATP:dCDP phosphotransferase | Adenosine 5-triphosphate + H+, proton + dCDP <=> Adenosine 5-diphosphate + dCTP | chloroplast | 2.7.4.6 | H0E87_022232 | -
R02331: ATP:dUDP phosphotransferase | Adenosine 5-triphosphate + dUDP <=> Adenosine 5-diphosphate + dUTP | chloroplast | 2.7.4.6 | H0E87_022232 | -
R03530: ATP:dIDP phosphotransferase | Adenosine 5-triphosphate + H+, proton + dIDP <=> Adenosine 5-diphosphate + dITP | chloroplast | 2.7.4.6 | H0E87_022232 | -
R00332: ATP:GMP phosphotransferase | Adenosine 5-triphosphate + GMP <=> Adenosine 5-diphosphate + Guanosine diphosphate + 2 H+, proton | chloroplast | 2.7.4.8 | H0E87_015192 | -
R00512: ATP:CMP phosphotransferase | Adenosine 5-triphosphate + Cytidine 5-monophosphate <=> Adenosine 5-diphosphate + CDP | chloroplast | 2.7.4.14, 2.7.4.25 | - | -
R00570: ATP:CDP phosphotransferase | Adenosine 5-triphosphate + CDP => Adenosine 5-diphosphate + Cytidine triphosphate | chloroplast | 2.7.4.6 | H0E87_022232 | -
R01857: ATP:dGDP phosphotransferase | Adenosine 5-triphosphate + H+, proton + dGDP => Adenosine 5-diphosphate + dGTP | chloroplast | 2.7.4.6 | H0E87_022232 | -
R01567: ATP:thymidine 5'-phosphotransferase | Adenosine 5-triphosphate + H+, proton + Thymidine => Adenosine 5-diphosphate + dTMP | chloroplast | 2.7.1.145, 2.7.1.21 | H0E87_013629 or H0E87_027515 | -
R02099: ATP:deoxyuridine 5'-phosphotransferase | Adenosine 5-triphosphate + H+, proton + Deoxyuridine => Adenosine 5-diphosphate + dUMP | chloroplast | 2.7.1.145, 2.7.1.21 | H0E87_013629 or H0E87_027515 | -
R06613: 5,10-methylenetetrahydrofolate,NADPH:dUMP C-methyltransferase | NADPH + H+, proton + 5,10-Methylenetetrahydrofolate + dUMP => NADP+ + 5,6,7,8-Tetrahydrofolate + dTMP | chloroplast | 2.1.1.148 | lcl_JACEGQ020000009.1_prot_KAH8499065.1_1380 | -
R01130: IMP:NAD+ oxidoreductase | H2O, water + NAD+ + H+, proton + Inosine 5-Monophosphate <=> NADH + Xanthosine 5'-phosphate | chloroplast | 1.1.1.205 | - | -
R01231: xanthosine-5'-phosphate:L-glutamine amido-ligase (AMP-forming) | H2O, water + Adenosine 5-triphosphate + Glutamine + Xanthosine 5'-phosphate => Diphosphate, Pyrophosphate + Adenosine 5-monophosphate + Glutamate + 2 H+, proton + GMP | chloroplast | 6.3.5.2 | lcl_JACEGQ020000003.1_prot_KAH8514055.1_1740 | -
R00190: AMP:diphosphate phospho-D-ribosyltransferase | Diphosphate, Pyrophosphate + Adenosine 5-monophosphate <=> 5-Phosphoribosyl 1-pyrophosphate + Adenine | chloroplast | 2.4.2.7 | H0E87_023858 | -
R01561: adenosine:phosphate alpha-D-ribosyltransferase | Orthophosphate + 2 H+, proton + Adenosine <=> Adenine + alpha-D-Ribose 1-phosphate | chloroplast | 2.4.2.1 | Potri.001G272700 or Potri.015G038800 or Potri.006G095000 or Potri.005G239900 or Potri.003G126800 or Potri.012G047600 or Potri.001G464400 or Potri.002G167800 or Potri.016G107300 or Potri.009G040200 or Potri.001G104600 or Potri.003G125400 or Potri.016G109300 or Potri.001G272800 or Potri.001G106100 or Potri.011G162500 or Potri.016G033200 or Potri.001G246900 or Potri.009G067200 or Potri.014G094900 or Potri.002G021800 or Potri.009G067100 or Potri.006G035400 | -
R00966: UMP:diphosphate phospho-alpha-D-ribosyltransferase | Diphosphate, Pyrophosphate + Uridine 5-phosphate <=> Uracil + 5-Phosphoribosyl 1-pyrophosphate | chloroplast | 2.4.2.9 | H0E87_009527 | -
R00183: adenosine 5'-monophosphate phosphohydrolase | H2O, water + Adenosine 5-monophosphate => Orthophosphate + Adenosine | chloroplast | 3.1.3.5 | lcl_JACEGQ020000010.1_prot_KAH8494981.1_73 | -
R00185: ATP:adenosine 5'-phosphotransferase | Adenosine 5-triphosphate + Adenosine => Adenosine 5-diphosphate + Adenosine 5-monophosphate + H+, proton | chloroplast | 2.7.1.20 | lcl_JACEGQ020000004.1_prot_KAH8511363.1_1537 or lcl_JACEGQ020000004.1_prot_KAH8511364.1_1538 or lcl_JACEGQ020000004.1_prot_KAH8511365.1_1539 or lcl_JACEGQ020000004.1_prot_KAH8511366.1_1540 or lcl_JACEGQ020000017.1_prot_KAH8483220.1_298 or lcl_JACEGQ020000017.1_prot_KAH8483221.1_299 | -
R00181: AMP aminohydrolase | H2O, water + Adenosine 5-monophosphate + H+, proton => Ammonia + Inosine 5-Monophosphate | chloroplast | 3.5.4.17, 3.5.4.6 | Potri.006G102000 or Potri.016G119300 or Potri.010G034800 | -
R01126: inosine 5'-monophosphate phosphohydrolase | H2O, water + Inosine 5-Monophosphate => Orthophosphate + Inosine | chloroplast | 3.1.3.5, 3.1.3.99 | lcl_JACEGQ020000010.1_prot_KAH8494981.1_73 | -
R01863: inosine:phosphate alpha-D-ribosyltransferase | Orthophosphate + 2 H+, proton + Inosine => alpha-D-Ribose 1-phosphate + Hypoxanthine | chloroplast | 2.4.2.1 | Potri.001G272700 or Potri.015G038800 or Potri.006G095000 or Potri.005G239900 or Potri.003G126800 or Potri.012G047600 or Potri.001G464400 or Potri.002G167800 or Potri.016G107300 or Potri.009G040200 or Potri.001G104600 or Potri.003G125400 or Potri.016G109300 or Potri.001G272800 or Potri.001G106100 or Potri.011G162500 or Potri.016G033200 or Potri.001G246900 or Potri.009G067200 or Potri.014G094900 or Potri.002G021800 or Potri.009G067100 or Potri.006G035400 | -
R01770: inosine ribohydrolase | H2O, water + Inosine => D-Ribose + Hypoxanthine | chloroplast | 3.2.2.1, 3.2.2.2 | Potri.007G144600 or Potri.013G028500 or Potri.010G027000 or Potri.008G197400 or Potri.008G197500 | -
R02100: dUTP nucleotidohydrolase | H2O, water + H+, proton + dUTP => Diphosphate, Pyrophosphate + dUMP | chloroplast | 3.6.1.23 | unknown gene | -
R01560: adenosine aminohydrolase | H2O, water + H+, proton + Adenosine => Ammonia + Inosine | chloroplast | 3.5.4.4 | Potri.011G000100 | -
R01878: cytidine aminohydrolase | H2O, water + H+, proton + Cytidine => Ammonia + Uridine | chloroplast | 3.5.4.5 | Potri.006G150600 or Potri.018G066400 | -
R00964: ATP:uridine 5'-phosphotransferase | Adenosine 5-triphosphate + Uridine => Adenosine 5-diphosphate + H+, proton + Uridine 5-phosphate | chloroplast | 2.7.1.213, 2.7.1.48 | lcl_JACEGQ020000001.1_prot_KAH8519405.1_1372 or lcl_JACEGQ020000001.1_prot_KAH8519406.1_1373 or lcl_JACEGQ020000017.1_prot_KAH8483889.1_968 | -
R11635: UTP:formate 2'-oxidoreductase | Formate + Uridine triphosphate + H+, proton => H2O, water + CO2, carbon dioxide + dUTP | chloroplast | 1.1.98.6 | - | -
R00087: ATP pyrophosphohydrolase | H2O, water + Adenosine 5-triphosphate => Diphosphate, Pyrophosphate + Adenosine 5-monophosphate + H+, proton | chloroplast | - | - | -
R02147: guanosine:phosphate alpha-D-ribosyltransferase | Orthophosphate + 2 H+, proton + Guanosine => alpha-D-Ribose 1-phosphate + Guanine | chloroplast | 2.4.2.1, 2.4.2.15 | Potri.001G272700 or Potri.015G038800 or Potri.006G095000 or Potri.005G239900 or Potri.003G126800 or Potri.012G047600 or Potri.001G464400 or Potri.002G167800 or Potri.016G107300 or Potri.009G040200 or Potri.001G104600 or Potri.003G125400 or Potri.016G109300 or Potri.001G272800 or Potri.001G106100 or Potri.011G162500 or Potri.016G033200 or Potri.001G246900 or Potri.009G067200 or Potri.014G094900 or Potri.002G021800 or Potri.009G067100 or Potri.006G035400 | -
R01228: ATP:guanosine 5'-phosphotransferase | Adenosine 5-triphosphate + H+, proton + Guanosine => Adenosine 5-diphosphate + GMP | chloroplast | 2.7.1.73 | - | -
R01227: guanosine 5'-monophosphate phosphohydrolase | H2O, water + GMP => Orthophosphate + 2 H+, proton + Guanosine | chloroplast | 3.1.3.5 | lcl_JACEGQ020000010.1_prot_KAH8494981.1_73 | -
R02485: deoxycytidine aminohydrolase | H2O, water + H+, proton + Deoxycytidine => Ammonia + Deoxyuridine | chloroplast | 3.5.4.5 | Potri.006G150600 or Potri.018G066400 | -
R01663: dCMP aminohydrolase | H2O, water + H+, proton + dCMP => Ammonia + dUMP | chloroplast | 3.5.4.12 | Potri.012G097800 or Potri.015G096400 | -
R00511: cytidine-5'-monophosphate phosphohydrolase | H2O, water + Cytidine 5-monophosphate => Orthophosphate + Cytidine | chloroplast | 3.1.3.5, 3.1.3.91 | lcl_JACEGQ020000010.1_prot_KAH8494981.1_73 | -
R00513: ATP:cytidine 5'-phosphotransferase | Adenosine 5-triphosphate + Cytidine => Adenosine 5-diphosphate + Cytidine 5-monophosphate + H+, proton | chloroplast | 2.7.1.213, 2.7.1.48 | lcl_JACEGQ020000001.1_prot_KAH8519405.1_1372 or lcl_JACEGQ020000001.1_prot_KAH8519406.1_1373 or lcl_JACEGQ020000017.1_prot_KAH8483889.1_968 | -
R00517: GTP:cytidine 5'-phosphotransferase | Guanosine triphosphate + Cytidine => Guanosine diphosphate + Cytidine 5-monophosphate + H+, proton | chloroplast | 2.7.1.48 | lcl_JACEGQ020000001.1_prot_KAH8519405.1_1372 or lcl_JACEGQ020000001.1_prot_KAH8519406.1_1373 or lcl_JACEGQ020000017.1_prot_KAH8483889.1_968 | -
R00330: ATP:GDP phosphotransferase | Adenosine 5-triphosphate + Guanosine diphosphate => Adenosine 5-diphosphate + Guanosine triphosphate | chloroplast | 2.7.4.6 | H0E87_022232 | -
R00968: GTP:uridine 5'-phosphotransferase | Guanosine triphosphate + Uridine => Guanosine diphosphate + H+, proton + Uridine 5-phosphate | chloroplast | 2.7.1.48 | lcl_JACEGQ020000001.1_prot_KAH8519405.1_1372 or lcl_JACEGQ020000001.1_prot_KAH8519406.1_1373 or lcl_JACEGQ020000017.1_prot_KAH8483889.1_968 | -
R00963: uridine 5'-monophosphate phosphohydrolase | H2O, water + Uridine 5-phosphate => Orthophosphate + Uridine | chloroplast | 3.1.3.5 | lcl_JACEGQ020000010.1_prot_KAH8494981.1_73 | -
R02719: xanthosine 5'-phosphate phosphohydrolase | H2O, water + Xanthosine 5'-phosphate => Orthophosphate + 2 H+, proton + Xanthosine | chloroplast | 3.1.3.5 | lcl_JACEGQ020000010.1_prot_KAH8494981.1_73 | -
R02325: dCTP aminohydrolase | H2O, water + dCTP => Ammonia + 3 H+, proton + dUTP | chloroplast | 3.5.4.13 | - | -
R01230: xanthosine-5'-phosphate:ammonia ligase (AMP-forming) | Adenosine 5-triphosphate + Ammonia + Xanthosine 5'-phosphate => Diphosphate, Pyrophosphate + Adenosine 5-monophosphate + 2 H+, proton + GMP | chloroplast | 6.3.5.2 | - | -
R01137: ATP:dADP phosphotransferase | Adenosine 5-triphosphate + dADP => Adenosine 5-diphosphate + dATP | chloroplast | 2.7.4.6 | H0E87_022232 | -
R00156: ATP:UDP phosphotransferase | Adenosine 5-triphosphate + Uridine diphosphate => Adenosine 5-diphosphate + Uridine triphosphate | chloroplast | 2.7.4.6 | H0E87_022232 | -

Genes: H0E87_022232, H0E87_009918, H0E87_023858, lcl_JACEGQ020000001.1_prot_KAH8519405.1_1372, lcl_JACEGQ020000001.1_prot_KAH8519406.1_1373, lcl_JACEGQ020000017.1_prot_KAH8483889.1_968, lcl_JACEGQ020000013.1_prot_KAH8490096.1_1159, H0E87_015192, H0E87_009527, H0E87_013629, H0E87_027515, lcl_JACEGQ020000010.1_prot_KAH8494981.1_73, lcl_JACEGQ020000004.1_prot_KAH8511363.1_1537, lcl_JACEGQ020000004.1_prot_KAH8511364.1_1538, lcl_JACEGQ020000004.1_prot_KAH8511365.1_1539, lcl_JACEGQ020000004.1_prot_KAH8511366.1_1540, lcl_JACEGQ020000017.1_prot_KAH8483220.1_298, lcl_JACEGQ020000017.1_prot_KAH8483221.1_299, lcl_JACEGQ020000003.1_prot_KAH8514055.1_1740, lcl_JACEGQ020000009.1_prot_KAH8499065.1_1380, Potri.011G000100, Potri.006G150600, Potri.018G066400, Potri.001G272700, Potri.015G038800, Potri.006G095000, Potri.005G239900, Potri.003G126800, Potri.012G047600, Potri.001G464400, Potri.002G167800, Potri.016G107300, Potri.009G040200, Potri.001G104600, Potri.003G125400, Potri.016G109300, Potri.001G272800, Potri.001G106100, Potri.011G162500, Potri.016G033200, Potri.001G246900, Potri.009G067200, Potri.014G094900, Potri.002G021800, Potri.009G067100, Potri.006G035400, Potri.006G102000, Potri.016G119300, Potri.010G034800, Potri.007G144600, Potri.013G028500, Potri.010G027000, Potri.008G197400, Potri.008G197500, Potri.012G097800, Potri.015G096400